One subsystem of blankName (bsc-life/mteapy), a genome-scale metabolic model of Homo sapiens: 139 reactions and 107 genes.

1. MAR00931, EC 1.14.14.1
   arachidonate + H+ + NADPH + O2 -> 7-HETE + H2O + NADP+  (cytosol)
   Genes: CYP3A43 or CYP2D6 or CYP3A5 or CYP2C18 or CYP2E1 or CYP2J2 or CYP19A1 or CYP1B1 or CYP2C9 or CYP2C8 or CYP1A1 or CYP1A2 or CYP4B1 or CYP2U1 or CYP3A4 or CYP3A7 or CYP2C19 or CYP2S1 or CYP4F11 or CYP4Z1 or CYP4F12 or CYP4X1 or CYP4F8 or CYP2B6 or CYP2F1 or CYP2A13 or CYP2A7 or CYP2A6

2. MAR00932, EC 1.14.14.1
   arachidonate + H+ + NADPH + O2 -> 8-HETE + H2O + NADP+  (cytosol)
   Genes: CYP3A43 or CYP2D6 or CYP3A5 or CYP2C18 or CYP2E1 or CYP2J2 or CYP19A1 or CYP1B1 or CYP2C9 or CYP2C8 or CYP1A1 or CYP1A2 or CYP4B1 or CYP2U1 or CYP3A4 or CYP3A7 or CYP2C19 or CYP2S1 or CYP4F11 or CYP4Z1 or CYP4F12 or CYP4X1 or CYP4F8 or CYP2B6 or CYP2F1 or CYP2A13 or CYP2A7 or CYP2A6

3. MAR00933, EC 1.14.14.1
   arachidonate + H+ + NADPH + O2 -> 9-HETE + H2O + NADP+  (cytosol)
   Genes: CYP3A43 or CYP2D6 or CYP3A5 or CYP2C18 or CYP2E1 or CYP2J2 or CYP19A1 or CYP1B1 or CYP2C9 or CYP2C8 or CYP1A1 or CYP1A2 or CYP4B1 or CYP2U1 or CYP3A4 or CYP3A7 or CYP2C19 or CYP2S1 or CYP4F11 or CYP4Z1 or CYP4F12 or CYP4X1 or CYP4F8 or CYP2B6 or CYP2F1 or CYP2A13 or CYP2A7 or CYP2A6

4. MAR00934, EC 1.14.14.1
   arachidonate + H+ + NADPH + O2 -> 10-HETE + H2O + NADP+  (cytosol)
   Genes: CYP3A43 or CYP2D6 or CYP3A5 or CYP2C18 or CYP2E1 or CYP2J2 or CYP19A1 or CYP1B1 or CYP2C9 or CYP2C8 or CYP1A1 or CYP1A2 or CYP4B1 or CYP2U1 or CYP3A4 or CYP3A7 or CYP2C19 or CYP2S1 or CYP4F11 or CYP4Z1 or CYP4F12 or CYP4X1 or CYP4F8 or CYP2B6 or CYP2F1 or CYP2A13 or CYP2A7 or CYP2A6

5. MAR00935, EC 1.14.14.1
   arachidonate + H+ + NADPH + O2 -> 11-HETE + H2O + NADP+  (cytosol)
   Genes: CYP3A43 or CYP2D6 or CYP3A5 or CYP2C18 or CYP2E1 or CYP2J2 or CYP19A1 or CYP1B1 or CYP2C9 or CYP2C8 or CYP1A1 or CYP1A2 or CYP4B1 or CYP2U1 or CYP3A4 or CYP3A7 or CYP2C19 or CYP2S1 or CYP4F11 or CYP4Z1 or CYP4F12 or CYP4X1 or CYP4F8 or CYP2B6 or CYP2F1 or CYP2A13 or CYP2A7 or CYP2A6

6. MAR00936, EC 1.14.14.1
   arachidonate + H+ + NADPH + O2 -> 13-HETE + H2O + NADP+  (cytosol)
   Genes: CYP3A43 or CYP2D6 or CYP3A5 or CYP2C18 or CYP2E1 or CYP2J2 or CYP19A1 or CYP1B1 or CYP2C9 or CYP2C8 or CYP1A1 or CYP1A2 or CYP4B1 or CYP2U1 or CYP3A4 or CYP3A7 or CYP2C19 or CYP2S1 or CYP4F11 or CYP4Z1 or CYP4F12 or CYP4X1 or CYP4F8 or CYP2B6 or CYP2F1 or CYP2A13 or CYP2A7 or CYP2A6

7. MAR00937, EC 1.14.14.1
   arachidonate + H+ + NADPH + O2 -> 16(R)-HETE + H2O + NADP+  (cytosol)
   Genes: CYP3A43 or CYP2D6 or CYP3A5 or CYP2C18 or CYP2E1 or CYP2J2 or CYP19A1 or CYP1B1 or CYP2C9 or CYP2C8 or CYP1A1 or CYP1A2 or CYP4B1 or CYP2U1 or CYP3A4 or CYP3A7 or CYP2C19 or CYP2S1 or CYP4F11 or CYP4Z1 or CYP4F12 or CYP4X1 or CYP4F8 or CYP2B6 or CYP2F1 or CYP2A13 or CYP2A7 or CYP2A6

8. MAR00938, EC 1.14.14.1
   arachidonate + H+ + NADPH + O2 -> 17-HETE + H2O + NADP+  (cytosol)
   Genes: CYP3A43 or CYP2D6 or CYP3A5 or CYP2C18 or CYP2E1 or CYP2J2 or CYP19A1 or CYP1B1 or CYP2C9 or CYP2C8 or CYP1A1 or CYP1A2 or CYP4B1 or CYP2U1 or CYP3A4 or CYP3A7 or CYP2C19 or CYP2S1 or CYP4F11 or CYP4Z1 or CYP4F12 or CYP4X1 or CYP4F8 or CYP2B6 or CYP2F1 or CYP2A13 or CYP2A7 or CYP2A6

9. MAR00939, EC 1.14.14.1
   arachidonate + H+ + NADPH + O2 -> 18-HETE + H2O + NADP+  (cytosol)
   Genes: CYP3A43 or CYP2D6 or CYP3A5 or CYP2C18 or CYP2E1 or CYP2J2 or CYP19A1 or CYP1B1 or CYP2C9 or CYP2C8 or CYP1A1 or CYP1A2 or CYP4B1 or CYP2U1 or CYP3A4 or CYP3A7 or CYP2C19 or CYP2S1 or CYP4F11 or CYP4Z1 or CYP4F12 or CYP4X1 or CYP4F8 or CYP2B6 or CYP2F1 or CYP2A13 or CYP2A7 or CYP2A6

10. MAR00940, EC 1.14.14.1
   arachidonate + H+ + NADPH + O2 -> 19(S)-HETE + H2O + NADP+  (cytosol)
   Genes: CYP3A43 or CYP2D6 or CYP3A5 or CYP2C18 or CYP2E1 or CYP2J2 or CYP19A1 or CYP1B1 or CYP2C9 or CYP2C8 or CYP1A1 or CYP1A2 or CYP4B1 or CYP2U1 or CYP3A4 or CYP3A7 or CYP2C19 or CYP2S1 or CYP4F11 or CYP4Z1 or CYP4F12 or CYP4X1 or CYP4F8 or CYP2B6 or CYP2F1 or CYP2A13 or CYP2A7 or CYP2A6

11. Arachidonic acid:oxygen 1-oxidoreductase, EC 1.14.15.3
   arachidonate + H+ + NADPH + O2 -> 20-hydroxy-arachidonate + H2O + NADP+  (cytosol)
   Genes: CYP4A22 or CYP4A11

12. MAR00942, EC 1.14.14.1
   arachidonate + H+ + NADPH + O2 -> 5,6-EET + H2O + NADP+  (cytosol)
   Genes: CYP3A43 or CYP2D6 or CYP3A5 or CYP2C18 or CYP2E1 or CYP2J2 or CYP19A1 or CYP1B1 or CYP2C9 or CYP2C8 or CYP1A1 or CYP1A2 or CYP4B1 or CYP2U1 or CYP3A4 or CYP3A7 or CYP2C19 or CYP2S1 or CYP4F11 or CYP4Z1 or CYP4F12 or CYP4X1 or CYP4F8 or CYP2B6 or CYP2F1 or CYP2A13 or CYP2A7 or CYP2A6

13. 5,6-EET hydrolase, EC 3.3.2.9, 3.3.2.10
   5,6-EET + H2O -> 5,6-DHET  (cytosol)
   Genes: EPHX2 or EPHX1

14. MAR00943, EC 1.14.14.1
   arachidonate + FADH2 + O2 -> 5,6-EET + FAD + H2O  (cytosol)
   Genes: CYP3A43 or CYP2D6 or CYP3A5 or CYP2C18 or CYP2E1 or CYP2J2 or CYP19A1 or CYP1B1 or CYP2C9 or CYP2C8 or CYP1A1 or CYP1A2 or CYP4B1 or CYP2U1 or CYP3A4 or CYP3A7 or CYP2C19 or CYP2S1 or CYP4F11 or CYP4Z1 or CYP4F12 or CYP4X1 or CYP4F8 or CYP2B6 or CYP2F1 or CYP2A13 or CYP2A7 or CYP2A6
   Evidence: PMID 8651708

15. MAR00944, EC 1.14.14.1
   arachidonate + FADH2 + O2 -> 5,6-EET + FAD + H2O  (endoplasmic reticulum)
   Genes: CYP3A43 or CYP2D6 or CYP3A5 or CYP2C18 or CYP2E1 or CYP2J2 or CYP19A1 or CYP1B1 or CYP2C9 or CYP2C8 or CYP1A1 or CYP1A2 or CYP4B1 or CYP2U1 or CYP3A4 or CYP3A7 or CYP2C19 or CYP2S1 or CYP4F11 or CYP4Z1 or CYP4F12 or CYP4X1 or CYP4F8 or CYP2B6 or CYP2F1 or CYP2A13 or CYP2A7 or CYP2A6
   Evidence: PMID 8651708

16. MAR00946, EC 1.14.14.1
   arachidonate + H+ + NADPH + O2 -> 8,9-EET + H2O + NADP+  (cytosol)
   Genes: CYP3A43 or CYP2D6 or CYP3A5 or CYP2C18 or CYP2E1 or CYP2J2 or CYP19A1 or CYP1B1 or CYP2C9 or CYP2C8 or CYP1A1 or CYP1A2 or CYP4B1 or CYP2U1 or CYP3A4 or CYP3A7 or CYP2C19 or CYP2S1 or CYP4F11 or CYP4Z1 or CYP4F12 or CYP4X1 or CYP4F8 or CYP2B6 or CYP2F1 or CYP2A13 or CYP2A7 or CYP2A6

17. 8,9-EET hydrolase, EC 3.3.2.9, 3.3.2.10
   8,9-EET + H2O -> 8,9-DHET  (cytosol)
   Genes: EPHX2 or EPHX1

18. MAR00947, EC 1.14.14.1
   arachidonate + FADH2 + O2 -> 8,9-EET + FAD + H2O  (cytosol)
   Genes: CYP3A43 or CYP2D6 or CYP3A5 or CYP2C18 or CYP2E1 or CYP2J2 or CYP19A1 or CYP1B1 or CYP2C9 or CYP2C8 or CYP1A1 or CYP1A2 or CYP4B1 or CYP2U1 or CYP3A4 or CYP3A7 or CYP2C19 or CYP2S1 or CYP4F11 or CYP4Z1 or CYP4F12 or CYP4X1 or CYP4F8 or CYP2B6 or CYP2F1 or CYP2A13 or CYP2A7 or CYP2A6
   Evidence: PMID 8651708

19. MAR00948, EC 1.14.14.1
   arachidonate + FADH2 + O2 -> 8,9-EET + FAD + H2O  (endoplasmic reticulum)
   Genes: CYP3A43 or CYP2D6 or CYP3A5 or CYP2C18 or CYP2E1 or CYP2J2 or CYP19A1 or CYP1B1 or CYP2C9 or CYP2C8 or CYP1A1 or CYP1A2 or CYP4B1 or CYP2U1 or CYP3A4 or CYP3A7 or CYP2C19 or CYP2S1 or CYP4F11 or CYP4Z1 or CYP4F12 or CYP4X1 or CYP4F8 or CYP2B6 or CYP2F1 or CYP2A13 or CYP2A7 or CYP2A6
   Evidence: PMID 8651708

20. MAR00950, EC 1.14.14.1
   arachidonate + H+ + NADPH + O2 -> 11,12-EET + H2O + NADP+  (cytosol)
   Genes: CYP3A43 or CYP2D6 or CYP3A5 or CYP2C18 or CYP2E1 or CYP2J2 or CYP19A1 or CYP1B1 or CYP2C9 or CYP2C8 or CYP1A1 or CYP1A2 or CYP4B1 or CYP2U1 or CYP3A4 or CYP3A7 or CYP2C19 or CYP2S1 or CYP4F11 or CYP4Z1 or CYP4F12 or CYP4X1 or CYP4F8 or CYP2B6 or CYP2F1 or CYP2A13 or CYP2A7 or CYP2A6

21. 11,12-EET hydrolase, EC 3.3.2.9, 3.3.2.10
   11,12-EET + H2O -> 11,12-DHET  (cytosol)
   Genes: EPHX2 or EPHX1

22. MAR01065, EC 1.1.1.35, 1.3.3.6, 2.3.1.154, 2.3.1.16, 3.1.2.2, 4.2.1.17, 5.1.99.4, 6.2.1.-
   11,12-EET + ATP + CoA + 2 H2O + NAD+ + O2 -> 9,10-epoxy-(6Z,12Z)-octadecadienoic acid + acetyl-CoA + AMP + H2O2 + NADH + PPi  (cytosol)
   Genes: ACAA1 or HSD17B10 or HADHA or ACOX3 or ACOT7 or ACOT8 or ACOT2 or ECHS1 or SLC27A1 or HSD17B4 or BAAT or HADHB or HADH or SLC27A2 or SLC27A3 or AASDH or ACOX1 or ACSF2 or SLC27A4 or ACAA2 or ACSF3 or ACOT4 or ACOT1 or AMACR

23. MAR01066, EC 1.1.1.35, 1.3.3.6, 2.3.1.154, 2.3.1.16, 3.1.2.2, 4.2.1.17, 5.1.99.4, 6.2.1.-
   9,10-epoxy-(6Z,12Z)-octadecadienoic acid + ATP + CoA + 2 H2O + NAD+ + O2 -> 7,8-epoxy-(4Z,10Z)-hexadecadienoic acid + acetyl-CoA + AMP + 2 H+ + H2O2 + NADH + PPi  (cytosol)
   Genes: ACAA1 or HSD17B10 or HADHA or ACOX3 or ACOT7 or ACOT8 or ACOT2 or ECHS1 or SLC27A1 or HSD17B4 or BAAT or HADHB or HADH or SLC27A2 or SLC27A3 or AASDH or ACOX1 or ACSF2 or SLC27A4 or ACAA2 or ACSF3 or ACOT4 or ACOT1 or AMACR

24. MAR01067, EC 1.1.1.35, 1.3.3.6, 2.3.1.154, 2.3.1.16, 3.1.2.2, 4.2.1.17, 5.1.99.4, 6.2.1.-
   7,8-epoxy-(4Z,10Z)-hexadecadienoic acid + ATP + CoA + 2 H2O + NAD+ + O2 -> 5,6-epoxy-(8Z)-tetradecenoic acid + acetyl-CoA + AMP + H2O2 + NADH + PPi  (cytosol)
   Genes: ACAA1 or HSD17B10 or HADHA or ACOX3 or ACOT7 or ACOT8 or ACOT2 or ECHS1 or SLC27A1 or HSD17B4 or BAAT or HADHB or HADH or SLC27A2 or SLC27A3 or AASDH or ACOX1 or ACSF2 or SLC27A4 or ACAA2 or ACSF3 or ACOT4 or ACOT1 or AMACR

25. MAR00951, EC 1.14.14.1
   arachidonate + FADH2 + O2 -> 11,12-EET + FAD + H2O  (cytosol)
   Genes: CYP3A43 or CYP2D6 or CYP3A5 or CYP2C18 or CYP2E1 or CYP2J2 or CYP19A1 or CYP1B1 or CYP2C9 or CYP2C8 or CYP1A1 or CYP1A2 or CYP4B1 or CYP2U1 or CYP3A4 or CYP3A7 or CYP2C19 or CYP2S1 or CYP4F11 or CYP4Z1 or CYP4F12 or CYP4X1 or CYP4F8 or CYP2B6 or CYP2F1 or CYP2A13 or CYP2A7 or CYP2A6
   Evidence: PMID 8651708

26. MAR00954, EC 1.14.14.1
   arachidonate + H+ + NADPH + O2 -> 14,15-EET + H2O + NADP+  (cytosol)
   Genes: CYP3A43 or CYP2D6 or CYP3A5 or CYP2C18 or CYP2E1 or CYP2J2 or CYP19A1 or CYP1B1 or CYP2C9 or CYP2C8 or CYP1A1 or CYP1A2 or CYP4B1 or CYP2U1 or CYP3A4 or CYP3A7 or CYP2C19 or CYP2S1 or CYP4F11 or CYP4Z1 or CYP4F12 or CYP4X1 or CYP4F8 or CYP2B6 or CYP2F1 or CYP2A13 or CYP2A7 or CYP2A6

27. 14,15-EET hydrolase, EC 3.3.2.9, 3.3.2.10
   14,15-EET + H2O -> 14,15-DHET  (cytosol)
   Genes: EPHX2 or EPHX1

28. MAR01068, EC 1.1.1.35, 1.3.3.6, 2.3.1.154, 2.3.1.16, 3.1.2.2, 4.2.1.17, 5.1.99.4, 6.2.1.-
   14,15-EET + ATP + CoA + 2 H2O + NAD+ + O2 -> 12,13-epoxy-(6Z,9Z)-octadecadienoic acid + acetyl-CoA + AMP + H2O2 + NADH + PPi  (cytosol)
   Genes: ACAA1 or HSD17B10 or HADHA or ACOX3 or ACOT7 or ACOT8 or ACOT2 or ECHS1 or SLC27A1 or HSD17B4 or BAAT or HADHB or HADH or SLC27A2 or SLC27A3 or AASDH or ACOX1 or ACSF2 or SLC27A4 or ACAA2 or ACSF3 or ACOT4 or ACOT1 or AMACR

29. MAR01069, EC 1.1.1.35, 1.3.3.6, 2.3.1.154, 2.3.1.16, 3.1.2.2, 4.2.1.17, 5.1.99.4, 6.2.1.-
   12,13-epoxy-(6Z,9Z)-octadecadienoic acid + ATP + CoA + 2 H2O + NAD+ + O2 -> 10,11-epoxy-(4Z,7Z)-hexadecadienoic acid + acetyl-CoA + AMP + 2 H+ + H2O2 + NADH + PPi  (cytosol)
   Genes: ACAA1 or HSD17B10 or HADHA or ACOX3 or ACOT7 or ACOT8 or ACOT2 or ECHS1 or SLC27A1 or HSD17B4 or BAAT or HADHB or HADH or SLC27A2 or SLC27A3 or AASDH or ACOX1 or ACSF2 or SLC27A4 or ACAA2 or ACSF3 or ACOT4 or ACOT1 or AMACR

30. MAR01070, EC 1.1.1.35, 1.3.3.6, 2.3.1.154, 2.3.1.16, 3.1.2.2, 4.2.1.17, 5.1.99.4, 6.2.1.-
   10,11-epoxy-(4Z,7Z)-hexadecadienoic acid + ATP + CoA + H+ + 2 H2O + NAD+ + O2 -> 8,9-epoxy-(5Z)-tetradecenoic acid + acetyl-CoA + AMP + H2O2 + NADH + PPi  (cytosol)
   Genes: ACAA1 or HSD17B10 or HADHA or ACOX3 or ACOT7 or ACOT8 or ACOT2 or ECHS1 or SLC27A1 or HSD17B4 or BAAT or HADHB or HADH or SLC27A2 or SLC27A3 or AASDH or ACOX1 or ACSF2 or SLC27A4 or ACAA2 or ACSF3 or ACOT4 or ACOT1 or AMACR

31. MAR00955, EC 1.14.14.1
   arachidonate + FADH2 + O2 -> 14,15-EET + FAD + H2O  (cytosol)
   Genes: CYP3A43 or CYP2D6 or CYP3A5 or CYP2C18 or CYP2E1 or CYP2J2 or CYP19A1 or CYP1B1 or CYP2C9 or CYP2C8 or CYP1A1 or CYP1A2 or CYP4B1 or CYP2U1 or CYP3A4 or CYP3A7 or CYP2C19 or CYP2S1 or CYP4F11 or CYP4Z1 or CYP4F12 or CYP4X1 or CYP4F8 or CYP2B6 or CYP2F1 or CYP2A13 or CYP2A7 or CYP2A6
   Evidence: PMID 8651708

32. MAR00956, EC 1.14.14.1
   arachidonate + FADH2 + O2 -> 14,15-EET + FAD + H2O  (endoplasmic reticulum)
   Genes: CYP3A43 or CYP2D6 or CYP3A5 or CYP2C18 or CYP2E1 or CYP2J2 or CYP19A1 or CYP1B1 or CYP2C9 or CYP2C8 or CYP1A1 or CYP1A2 or CYP4B1 or CYP2U1 or CYP3A4 or CYP3A7 or CYP2C19 or CYP2S1 or CYP4F11 or CYP4Z1 or CYP4F12 or CYP4X1 or CYP4F8 or CYP2B6 or CYP2F1 or CYP2A13 or CYP2A7 or CYP2A6
   Evidence: PMID 8651708

33. Arachidonate:oxygen 5-oxidoreductase, EC 1.13.11.34
   arachidonate + O2 -> 5(S)-HPETE  (cytosol)
   Genes: ALOX5
   Evidence: PMID 3118366, 3164719, 3006030

34. arachidonate:oxygen 5-oxidoreductase, EC 1.13.11.34
   5(S)-HPETE -> H2O + leukotriene A4  (cytosol)
   Genes: ALOX5
   Evidence: PMID 3164719, 3118366, 3006030

35. Glutathione: 5-HPETE oxidoreductase, EC 1.11.1.9
   5(S)-HPETE + 2 GSH -> 5(S)-HETE + GSSG + H2O  (cytosol)
   Genes: GPX7 or PRDX6 or GPX8 or GPX4 or GPX2 or GPX6 or GPX3 or GPX5 or GPX1

36. MAR00961, EC 1.13.11.31
   5(S)-HETE + 2 H+ + O2 -> H2O + leukotriene B4  (cytosol)
   Genes: ALOX12
   Evidence: PMID 1326548, 7929234

37. Carbonyl Reductase (NADPH), EC 1.1.1.184
   leukotriene B4 + NADP+ <-> 5-oxo-12-HETE + H+ + NADPH  (cytosol)
   Genes: CBR1 or CBR3
   Evidence: PMID 1326548, 7929234

38. MAR00979
   5-oxo-12-HETE <-> 5-oxo-6-trans-LTB4  (cytosol)
   Evidence: PMID 1326548, 7929234

39. MAR00980, EC 1.1.1.184
   5,12-DiHETE + NADP+ <-> 5-oxo-12-HETE + H+ + NADPH  (cytosol)
   Genes: DHRS4 or CBR1 or CBR3
   Evidence: PMID 7929234, 1326548

40. Leukotriene-B4 20-Monooxygenase, EC 1.14.13.30
   H+ + leukotriene B4 + NADPH + O2 -> 5,12,20-TriHETE + H2O + NADP+  (cytosol)
   Evidence: PMID 10224163, 2377602, 9837935

41. MAR00969, EC 1.14.13.30
   5(S)-HETE + H+ + NADPH + O2 -> 20-hydroxy-5S-HETE + H2O + NADP+  (cytosol)
   Genes: CYP4F11 or CYP4F22 or CYP4F2 or CYP4F8 or CYP4F3
   Evidence: PMID 7929234, 1326548

42. MAR00971, EC 1.13.11.34
   5(S)-HETE + 2 H+ + O2 -> 5,15-DiHETE + H2O  (cytosol)
   Genes: ALOX5
   Evidence: PMID 1326548, 7929234

43. MAR00973, EC 1.1.1.184
   5(S)-HETE + NADP+ <-> 5-oxo-ETE + H+ + NADPH  (cytosol)
   Genes: DHRS4 or CBR1 or CBR3
   Evidence: PMID 1326548, 7929234

44. MAR00976, EC 1.13.11.31
   5-oxo-ETE + 2 H+ + O2 -> 5-oxo-12-HETE + H2O  (cytosol)
   Genes: ALOX12
   Evidence: PMID 7929234, 1326548

45. Arachidonate 12-Lipoxygenase, EC 1.13.11.31
   2 5-oxo-ETE + O2 -> 2 5-oxo-12-HETE  (cytosol)
   Genes: ALOX12
   Evidence: PMID 1326548, 7929234

46. Glutathione: 15-HPETE oxidoreductase, EC 1.11.1.9
   15(S)-HETE + GSSG + H2O <-> 15(S)-HPETE + 2 GSH  (cytosol)
   Genes: GPX7 or PRDX6 or GPX8 or GPX4 or GPX2 or GPX6 or GPX3 or GPX5 or GPX1

47. MAR00991, EC 1.14.14.1
   15(S)-HPETE <-> 15H-11,12-EETA  (cytosol)
   Genes: CYP3A43 or CYP2D6 or CYP3A5 or CYP2C18 or CYP2E1 or CYP2J2 or CYP19A1 or CYP1B1 or CYP2C9 or CYP2C8 or CYP1A1 or CYP1A2 or CYP4B1 or CYP2U1 or CYP3A4 or CYP3A7 or CYP2C19 or CYP2S1 or CYP4F11 or CYP4Z1 or CYP4F12 or CYP4X1 or CYP4F8 or CYP2B6 or CYP2F1 or CYP2A13 or CYP2A7 or CYP2A6

48. MAR00992, EC 1.14.14.1
   11,12,15-THETA <-> 15H-11,12-EETA + H2O  (cytosol)
   Genes: CYP3A43 or CYP2D6 or CYP3A5 or CYP2C18 or CYP2E1 or CYP2J2 or CYP19A1 or CYP1B1 or CYP2C9 or CYP2C8 or CYP1A1 or CYP1A2 or CYP4B1 or CYP2U1 or CYP3A4 or CYP3A7 or CYP2C19 or CYP2S1 or CYP4F11 or CYP4Z1 or CYP4F12 or CYP4X1 or CYP4F8 or CYP2B6 or CYP2F1 or CYP2A13 or CYP2A7 or CYP2A6

49. MAR00993, EC 1.14.14.1
   11h-14,15-EETA <-> 15(S)-HPETE  (cytosol)
   Genes: CYP3A43 or CYP2D6 or CYP3A5 or CYP2C18 or CYP2E1 or CYP2J2 or CYP19A1 or CYP1B1 or CYP2C9 or CYP2C8 or CYP1A1 or CYP1A2 or CYP4B1 or CYP2U1 or CYP3A4 or CYP3A7 or CYP2C19 or CYP2S1 or CYP4F11 or CYP4Z1 or CYP4F12 or CYP4X1 or CYP4F8 or CYP2B6 or CYP2F1 or CYP2A13 or CYP2A7 or CYP2A6

50. MAR01010, EC 1.13.11.31
   14,15-DiHETE <-> 15(S)-HPETE  (cytosol)
   Genes: ALOX12
   Evidence: PMID 10224163

51. MAR01015, EC 1.13.11.34
   15(S)-HPETE + O2 -> 5,6-epoxytetraene + H2O2  (cytosol)
   Genes: ALOX5
   Evidence: PMID 9870464, 11323741

52. MAR01020, EC 3.3.2.9, 3.3.2.10
   5,6-epoxytetraene + H2O <-> lipoxin B4  (cytosol)
   Genes: EPHX2 or EPHX1
   Evidence: PMID 11323741, 9870464

53. MAR01025, EC 3.3.2.9, 3.3.2.10
   5,6-epoxytetraene + H2O <-> lipoxin A4  (cytosol)
   Genes: EPHX2 or EPHX1
   Evidence: PMID 9870464, 11323741

54. MAR01037, EC 1.13.11.31
   12(S)-HPETE + 2 GSH -> 12(S)-HETE + GSSG + H2O  (cytosol)
   Genes: ALOX12

55. MAR01040
   12(S)-HETE + NADP+ -> 12-oxoETE + H+ + NADPH  (cytosol)

56. MAR01071, EC 1.14.13.30
   12(S)-HETE + H+ + NADPH + O2 -> 12,20-diHETE + H2O + NADP+  (cytosol)
   Genes: CYP4F11 or CYP4F22 or CYP4F2 or CYP4F8 or CYP4F3
   Evidence: PMID 3040745

57. MAR01073, EC 1.13.11.31
   12(S)-HETE + 2 H+ + O2 -> 11,12-dihydroxy-(5E,7E,9E,14Z)-eicosatetraenoate + H2O  (cytosol)
   Genes: ALOX12

58. MAR01074, EC 1.3.1.-
   12(S)-HETE + H+ + NADH <-> 12-hetre + NAD+  (cytosol)
   Genes: PTGR1 or HSD17B12 or TECRL

59. MAR01075, EC 1.13.11.34
   12(S)-HETE + 2 H+ + O2 -> H2O + leukotriene B4  (cytosol)
   Genes: ALOX5
   Evidence: PMID 9837935, 2377602, 10224163

60. MAR01050, EC 2.5.1.18
   GSH + hepoxilin A3 <-> hepoxilin A3-c  (cytosol)
   Genes: MGST1 or GSTO2 or GSTP1 or MGST2 or GSTZ1 or GSTT2B or GSTM1 or GSTM5 or GSTM3 or MGST3 or PTGES or GSTO1 or HPGDS or GSTM4 or GSTA4 or GSTA3 or GSTA5 or GSTK1 or GSTM2 or GSTA1 or GSTA2
   Evidence: PMID 9755286

61. MAR01063, EC 1.13.11.31
   8(S)-HPETE + 2 GSH -> 8(S)-HETE + GSSG + H2O  (cytosol)
   Genes: ALOX12

62. Glutathione: 5-HPETE oxidoreductase, EC 1.11.1.9
   5(S)-HPETE + 2 GSH -> 5(S)-HETE + GSSG + H2O  (mitochondria)
   Genes: GPX7 or PRDX6 or GPX8 or GPX4 or GPX2 or GPX6 or GPX3 or GPX5 or GPX1

63. MAR00964, EC 1.13.11.31
   5(S)-HETE + 2 H+ + O2 -> H2O + leukotriene B4  (mitochondria)
   Genes: ALOX12
   Evidence: PMID 1326548, 7929234

64. Carbonyl Reductase (NADPH), EC 1.1.1.184
   leukotriene B4 + NADP+ <-> H+ + NADPH + 5-oxo-12-HETE  (mitochondria)
   Genes: DHRS4
   Evidence: PMID 1326548, 7929234

65. Carbonyl Reductase (NADPH), EC 1.1.1.184
   5(S)-HETE + NADP+ <-> H+ + NADPH + 5-oxo-ETE  (mitochondria)
   Genes: DHRS4
   Evidence: PMID 1326548, 7929234

66. Arachidonate 12-Lipoxygenase, EC 1.13.11.31
   O2 + 2 5-oxo-ETE -> 2 5-oxo-12-HETE  (mitochondria)
   Evidence: PMID 1326548, 7929234

67. MAR00967, EC 1.13.11.31
   5(S)-HETE + 2 H+ + O2 -> H2O + leukotriene B4  (endoplasmic reticulum)
   Genes: ALOX12
   Evidence: PMID 1326548, 7929234

68. Leukotriene-B4 20-Monooxygenase, EC 1.14.13.30
   H+ + leukotriene B4 + NADPH + O2 -> H2O + NADP+ + 5,12,20-TriHETE  (endoplasmic reticulum)
   Genes: CYP4F22 or CYP4F2 or CYP4F3
   Evidence: PMID 10224163, 2377602, 9837935

69. MAR00981, EC 1.14.13.30
   5,12-DiHETE + H+ + NADPH + O2 -> 5,12,20-TriHETE + H2O + NADP+  (cytosol)
   Genes: CYP4F11 or CYP4F22 or CYP4F2 or CYP4F8 or CYP4F3
   Evidence: PMID 9837935, 2377602, 10224163

70. arachidonate:oxygen 15-oxidoreductase, EC 1.13.11.33
   arachidonate + O2 -> 15(S)-HPETE  (cytosol)
   Genes: ALOX15 or ALOX15B

71. arachidonate:oxygen 15-oxidoreductase, EC 1.13.11.33
   arachidonate + O2 -> 15(S)-HPETE  (nucleus)
   Genes: ALOX15 or ALOX15B

72. MAR01011, EC 1.13.11.31
   14,15-DiHETE <-> 15(S)-HPETE  (nucleus)
   Genes: ALOX12
   Evidence: PMID 10224163

73. MAR01016, EC 1.13.11.34
   15(S)-HPETE + O2 -> 5,6-epoxytetraene + H2O2  (nucleus)
   Genes: ALOX5
   Evidence: PMID 9870464, 11323741

74. MAR01021, EC 3.3.2.9, 3.3.2.10
   5,6-epoxytetraene + H2O <-> lipoxin B4  (nucleus)
   Genes: EPHX2 or EPHX1
   Evidence: PMID 11323741, 9870464

75. MAR01026, EC 3.3.2.9, 3.3.2.10
   5,6-epoxytetraene + H2O <-> lipoxin A4  (nucleus)
   Genes: EPHX2 or EPHX1
   Evidence: PMID 9870464, 11323741

76. arachidonate:oxygen 15-oxidoreductase, EC 1.13.11.33
   arachidonate + O2 -> 15(S)-HPETE  (endoplasmic reticulum)
   Genes: ALOX15 or ALOX15B

77. MAR01017, EC 1.13.11.34
   15(S)-HPETE + O2 -> 5,6-epoxytetraene + H2O2  (endoplasmic reticulum)
   Genes: ALOX5
   Evidence: PMID 9870464, 11323741

78. MAR01022, EC 3.3.2.9, 3.3.2.10
   5,6-epoxytetraene + H2O <-> lipoxin B4  (endoplasmic reticulum)
   Genes: EPHX2 or EPHX1
   Evidence: PMID 11323741, 9870464

79. MAR01027, EC 3.3.2.9, 3.3.2.10
   5,6-epoxytetraene + H2O <-> lipoxin A4  (endoplasmic reticulum)
   Genes: EPHX2 or EPHX1
   Evidence: PMID 9870464, 11323741

80. (15S)-15-Hydroxy-5,8,11-cis-13-trans-icosatetraenoate:NADP+ 15-oxidoreductase, EC 1.1.1.232
   15(S)-HETE + NADP+ -> 15-oxoETE + H+ + NADPH  (cytosol)

81. (15S)-15-Hydroxy-5,8,11-cis-13-trans-icosatetraenoate:NAD+ 15-oxidoreductase, EC 1.1.1.232
   15(S)-HETE + NAD+ -> 15-oxoETE + H+ + NADH  (cytosol)

82. MAR00994, EC 1.14.14.1
   11,14,15-THETA <-> 11h-14,15-EETA + H2O  (cytosol)
   Genes: CYP3A43 or CYP2D6 or CYP3A5 or CYP2C18 or CYP2E1 or CYP2J2 or CYP19A1 or CYP1B1 or CYP2C9 or CYP2C8 or CYP1A1 or CYP1A2 or CYP4B1 or CYP2U1 or CYP3A4 or CYP3A7 or CYP2C19 or CYP2S1 or CYP4F11 or CYP4Z1 or CYP4F12 or CYP4X1 or CYP4F8 or CYP2B6 or CYP2F1 or CYP2A13 or CYP2A7 or CYP2A6

83. MAR00995, EC 1.14.99.1
   arachidonate + H+ + NADPH + O2 -> 15(R)-HETE + H2O + NADP+  (cytosol)
   Genes: PTGS2 or PTGS1

84. MAR00998, EC 1.13.11.34
   15(R)-HETE + O2 -> (5S,6S)-epoxy-(15R)-hydroxy-ETE + H2O  (cytosol)
   Genes: ALOX5
   Evidence: PMID 11323741, 11323741, 9870464

85. MAR01002, EC 3.3.2.9, 3.3.2.10
   (5S,6S)-epoxy-(15R)-hydroxy-ETE + H2O <-> 15-epi-lipoxin A4  (cytosol)
   Genes: EPHX2 or EPHX1
   Evidence: PMID 11323741, 9870464, 11323741

86. MAR01006, EC 3.3.2.9, 3.3.2.10
   (5S,6S)-epoxy-(15R)-hydroxy-ETE + H2O <-> 15-epi-lipoxin B4  (cytosol)
   Genes: EPHX2 or EPHX1
   Evidence: PMID 11323741, 11323741, 9870464

87. MAR00997, EC 1.14.99.1
   arachidonate + H+ + NADPH + O2 -> 15(R)-HETE + H2O + NADP+  (endoplasmic reticulum)
   Genes: PTGS2 or PTGS1

88. MAR01000, EC 1.13.11.34
   15(R)-HETE + O2 -> (5S,6S)-epoxy-(15R)-hydroxy-ETE + H2O  (endoplasmic reticulum)
   Genes: ALOX5
   Evidence: PMID 11323741, 11323741, 9870464

89. MAR01004, EC 3.3.2.9, 3.3.2.10
   (5S,6S)-epoxy-(15R)-hydroxy-ETE + H2O <-> 15-epi-lipoxin A4  (endoplasmic reticulum)
   Genes: EPHX2 or EPHX1
   Evidence: PMID 11323741, 9870464, 11323741

90. MAR01008, EC 3.3.2.9, 3.3.2.10
   (5S,6S)-epoxy-(15R)-hydroxy-ETE + H2O <-> 15-epi-lipoxin B4  (endoplasmic reticulum)
   Genes: EPHX2 or EPHX1
   Evidence: PMID 11323741, 11323741, 9870464

91. MAR01013, EC 1.13.11.34
   14,15-DiHETE + 2 H+ + O2 -> H2O + lipoxin B4  (cytosol)
   Genes: ALOX5
   Evidence: PMID 9870464, 11323741

92. MAR01014, EC 1.13.11.34
   14,15-DiHETE + 2 H+ + O2 -> H2O + lipoxin B4  (nucleus)
   Genes: ALOX5
   Evidence: PMID 9870464, 11323741

93. arachidonate:oxygen 12-oxidoreductase, EC 1.13.11.31
   arachidonate + O2 -> 12(S)-HPETE  (cytosol)
   Genes: ALOX12

94. 12-HPETE hydroxymutase, EC 5.4.4.-
   12(S)-HPETE <-> hepoxilin B3  (cytosol)

95. Hepoxilin B3 hydrolase
   H2O + hepoxilin B3 <-> trioxilin B3  (cytosol)

96. 12-HPETE hydroxymutase, EC 1.11.1.9
   12(S)-HPETE <-> hepoxilin A3  (cytosol)
   Genes: GPX7 or PRDX6 or GPX8 or GPX4 or GPX2 or GPX6 or GPX3 or GPX5 or GPX1
   Evidence: PMID 9837935, 3942774, 2377602, 10224163

97. MAR01055, EC 3.3.2.9, 3.3.2.10
   H2O + hepoxilin A3 <-> trioxilin A3  (cytosol)
   Genes: EPHX2 or EPHX1
   Evidence: PMID 3942774

98. MAR01059, EC 1.14.13.30
   H+ + hepoxilin A3 + NADPH + O2 -> 20-OH-hepoxilin A3 + H2O + NADP+  (cytosol)
   Genes: CYP4F11 or CYP4F22 or CYP4F2 or CYP4F8 or CYP4F3
   Evidence: PMID 9837935, 2377602, 10224163

99. arachidonate:oxygen 12-oxidoreductase, EC 1.13.11.31
   arachidonate + O2 -> 12(S)-HPETE  (extracellular)
   Genes: ALOX12

100. 12-HPETE hydroxymutase, EC 1.11.1.9
   12(S)-HPETE <-> hepoxilin A3  (extracellular)
   Genes: GPX7 or PRDX6 or GPX8 or GPX4 or GPX2 or GPX6 or GPX3 or GPX5 or GPX1
   Evidence: PMID 9837935, 3942774, 2377602, 10224163

101. arachidonate:oxygen 12-oxidoreductase, EC 1.13.11.31
   arachidonate + O2 -> 12(S)-HPETE  (endoplasmic reticulum)
   Genes: ALOX12

102. MAR01039, EC 1.13.11.31
   12(S)-HPETE + 2 GSH -> 12(S)-HETE + GSSG + H2O  (endoplasmic reticulum)
   Genes: ALOX12

103. MAR01072, EC 1.14.13.30
   12(S)-HETE + H+ + NADPH + O2 -> 12,20-diHETE + H2O + NADP+  (endoplasmic reticulum)
   Genes: CYP4F11 or CYP4F22 or CYP4F2 or CYP4F8 or CYP4F3
   Evidence: PMID 3040745

104. MAR01077, EC 1.13.11.34
   12(S)-HETE + 2 H+ + O2 -> H2O + leukotriene B4  (endoplasmic reticulum)
   Genes: ALOX5
   Evidence: PMID 9837935, 2377602, 10224163

105. 12-HPETE hydroxymutase, EC 1.11.1.9
   12(S)-HPETE <-> hepoxilin A3  (endoplasmic reticulum)
   Genes: GPX7 or PRDX6 or GPX8 or GPX4 or GPX2 or GPX6 or GPX3 or GPX5 or GPX1
   Evidence: PMID 9837935, 3942774, 2377602, 10224163

106. MAR01053, EC 2.5.1.18
   GSH + hepoxilin A3 <-> hepoxilin A3-c  (endoplasmic reticulum)
   Genes: MGST1 or GSTO2 or GSTP1 or MGST2 or GSTZ1 or GSTT2B or GSTM1 or GSTM5 or GSTM3 or MGST3 or PTGES or GSTO1 or HPGDS or GSTM4 or GSTA4 or GSTA3 or GSTA5 or GSTK1 or GSTM2 or GSTA1 or GSTA2
   Evidence: PMID 9755286

107. MAR01057, EC 3.3.2.9, 3.3.2.10
   H2O + hepoxilin A3 <-> trioxilin A3  (endoplasmic reticulum)
   Genes: EPHX2 or EPHX1
   Evidence: PMID 3942774

108. MAR01061, EC 1.14.13.30
   H+ + hepoxilin A3 + NADPH + O2 -> 20-OH-hepoxilin A3 + H2O + NADP+  (endoplasmic reticulum)
   Genes: CYP4F11 or CYP4F22 or CYP4F2 or CYP4F8 or CYP4F3
   Evidence: PMID 9837935, 2377602, 10224163

109. Arachidonate:oxygen 8-oxidoreductase, EC 1.13.11.31
   arachidonate + O2 -> 8(S)-HPETE  (cytosol)
   Genes: ALOX12

110. Arachidonate: oxygen 11-oxidoreductase, EC 1.13.11.31
   arachidonate + O2 -> (11R)-HPETE  (cytosol)
   Genes: ALOX12

111. MAR01079, EC 3.5.1.99
   arachidonate + glycerol + 5 H+ -> 2 H2O + noladin-ether  (cytosol)
   Genes: FAAH

112. MAR03015, EC 3.1.2.2, 3.1.2.22
   arachidonyl-CoA + H2O -> arachidonate + CoA + H+  (peroxisome)
   Genes: ACOT7 or ACOT2 or PPT1 or BAAT or ACOT4 or ACOT1 or ACOT6 or PPT2 or EGFL8
   Evidence: PMID 10092594, 6151837

113. arachidonate:oxygen 15-oxidoreductase, EC 1.13.11.33
   arachidonate + O2 -> 15(S)-HPETE  (peroxisome)
   Genes: ALOX15 or ALOX15B

114. MAR01018, EC 1.13.11.34
   15(S)-HPETE + O2 -> 5,6-epoxytetraene + H2O2  (peroxisome)
   Genes: ALOX5
   Evidence: PMID 9870464, 11323741

115. MAR01023, EC 3.3.2.9, 3.3.2.10
   5,6-epoxytetraene + H2O <-> lipoxin B4  (peroxisome)
   Genes: EPHX2 or EPHX1
   Evidence: PMID 11323741, 9870464

116. MAR01028, EC 3.3.2.9, 3.3.2.10
   5,6-epoxytetraene + H2O <-> lipoxin A4  (peroxisome)
   Genes: EPHX2 or EPHX1
   Evidence: PMID 9870464, 11323741

117. MAR00996, EC 1.14.99.1
   arachidonate + H+ + NADPH + O2 -> 15(R)-HETE + H2O + NADP+  (peroxisome)
   Genes: PTGS2 or PTGS1

118. MAR00999, EC 1.13.11.34
   15(R)-HETE + O2 -> (5S,6S)-epoxy-(15R)-hydroxy-ETE + H2O  (peroxisome)
   Genes: ALOX5
   Evidence: PMID 11323741, 11323741, 9870464

119. MAR01003, EC 3.3.2.9, 3.3.2.10
   (5S,6S)-epoxy-(15R)-hydroxy-ETE + H2O <-> 15-epi-lipoxin A4  (peroxisome)
   Genes: EPHX2 or EPHX1
   Evidence: PMID 11323741, 9870464, 11323741

120. MAR01007, EC 3.3.2.9, 3.3.2.10
   (5S,6S)-epoxy-(15R)-hydroxy-ETE + H2O <-> 15-epi-lipoxin B4  (peroxisome)
   Genes: EPHX2 or EPHX1
   Evidence: PMID 11323741, 11323741, 9870464

121. arachidonate:oxygen 12-oxidoreductase, EC 1.13.11.31
   arachidonate + O2 -> 12(S)-HPETE  (peroxisome)
   Genes: ALOX12

122. 12-HPETE hydroxymutase, EC 1.11.1.9
   12(S)-HPETE <-> hepoxilin A3  (peroxisome)
   Genes: GPX7 or PRDX6 or GPX8 or GPX4 or GPX2 or GPX6 or GPX3 or GPX5 or GPX1
   Evidence: PMID 9837935, 3942774, 2377602, 10224163

123. MAR01054, EC 2.5.1.18
   GSH + hepoxilin A3 <-> hepoxilin A3-c  (peroxisome)
   Genes: MGST1 or GSTO2 or GSTP1 or MGST2 or GSTZ1 or GSTT2B or GSTM1 or GSTM5 or GSTM3 or MGST3 or PTGES or GSTO1 or HPGDS or GSTM4 or GSTA4 or GSTA3 or GSTA5 or GSTK1 or GSTM2 or GSTA1 or GSTA2
   Evidence: PMID 9755286

124. MAR01058, EC 3.3.2.9, 3.3.2.10
   H2O + hepoxilin A3 <-> trioxilin A3  (peroxisome)
   Genes: EPHX2 or EPHX1
   Evidence: PMID 3942774

125. Arachidonate 5-Lipoxygenase, EC 1.13.11.34
   O2 + 15(R)-HETE -> H2O + (5S,6S)-epoxy-(15R)-hydroxy-ETE  (nucleus)
   Genes: ALOX5
   Evidence: PMID 11323741, 9870464

126. Unspecific Monooxygenase, EC 1.14.14.1
   arachidonate + FADH2 + O2 -> FAD + H2O + 11,12-EET  (endoplasmic reticulum)
   Genes: CYP3A43 or CYP2D6 or CYP3A5 or CYP2C18 or CYP2E1 or CYP2J2 or CYP19A1 or CYP1B1 or CYP2C9 or CYP2C8 or CYP1A1 or CYP1A2 or CYP4B1 or CYP3A4 or CYP3A7 or CYP2S1 or CYP4F11 or CYP4Z1 or CYP4F12 or CYP4X1 or CYP4F8 or CYP2B6 or CYP2F1 or CYP2A13 or CYP2A7 or CYP2A6
   Evidence: PMID 8651708

127. Leukotriene-B4 20-Monooxygenase, EC 1.14.13.30
   5(S)-HETE + H+ + NADPH + O2 -> H2O + NADP+ + 20-hydroxy-5S-HETE  (endoplasmic reticulum)
   Genes: CYP4F22 or CYP4F2 or CYP4F3
   Evidence: PMID 1326548, 7929234

128. Arachidonate 5-Lipoxygenase, EC 1.13.11.34
   O2 + 2 5(S)-HETE -> 2 5,15-DiHETE  (nucleus)
   Genes: ALOX5
   Evidence: PMID 1326548, 7929234

129. Carbonyl Reductase (NADPH), EC 1.1.1.184
   NADP+ + 5(S)-HETE <-> H+ + NADPH + 5-oxo-ETE  (peroxisome)
   Genes: DHRS4
   Evidence: PMID 1326548, 7929234

130. Arachidonate 12-Lipoxygenase, EC 1.13.11.31
   O2 + 2 5-oxo-ETE -> 2 5-oxo-12-HETE  (peroxisome)
   Evidence: PMID 1326548, 7929234

131. Carbonyl Reductase (NADPH), EC 1.1.1.184
   leukotriene B4 + NADP+ <-> H+ + NADPH + 5-oxo-12-HETE  (peroxisome)
   Genes: DHRS4
   Evidence: PMID 1326548, 7929234

132. Arachidonate 5-Lipoxygenase, EC 1.13.11.34
   O2 + 2 12(S)-HETE -> 2 leukotriene B4  (nucleus)
   Genes: ALOX5
   Evidence: PMID 10224163, 2377602, 9837935

133. Glutathione Peroxidase, EC 1.11.1.9
   12(S)-HPETE <-> hepoxilin A3  (mitochondria)
   Genes: GPX4 or GPX1
   Evidence: PMID 10224163, 2377602, 3942774, 9837935

134. Glutathione Transferase, EC 2.5.1.18
   GSH + hepoxilin A3 <-> hepoxilin A3-c  (mitochondria)
   Genes: MGST1 or GSTZ1 or GSTK1
   Evidence: PMID 9755286

135. Glutathione Peroxidase, EC 1.11.1.9
   12(S)-HPETE <-> hepoxilin A3  (nucleus)
   Genes: GPX4
   Evidence: PMID 10224163, 2377602, 3942774, 9837935

136. Arachidonate 12-Lipoxygenase, EC 1.13.11.31
   O2 + 2 5(S)-HETE -> 2 leukotriene B4  (nucleus)
   Evidence: PMID 1326548, 7929234

137. Arachidonate 12-Lipoxygenase, EC 1.13.11.31
   O2 + 2 5(S)-HETE -> 2 leukotriene B4  (peroxisome)
   Evidence: PMID 1326548, 7929234

138. MAR20018, EC 1.3.1.48
   13,14-dihydro-15-oxo-prostaglandin E2 + NADP+ -> H+ + 15-oxoprostaglandin E2 + NADPH  (Golgi apparatus)
   Genes: PTGR3 [ZADH2] or PTGR3 [ZADH2]

139. MAR20019, EC 1.3.1.48
   NADP+ + 13,14-dihydro-15-oxo-prostaglandin E2 -> H+ + NADPH + 15-oxoprostaglandin E2  (nucleus)
   Genes: PTGR3 [ZADH2] or PTGR3 [ZADH2]

Genes: CYP3A43, CYP2D6, CYP3A5, CYP2C18, CYP2E1, CYP2J2, CYP19A1, CYP1B1, CYP2C9, CYP2C8, CYP1A1, CYP1A2, CYP4B1, CYP2U1, CYP3A4, CYP3A7, CYP2C19, CYP2S1, CYP4F11, CYP4Z1, CYP4F12, CYP4X1, CYP4F8, CYP2B6, CYP2F1, CYP2A13, CYP2A7, CYP2A6, CYP4A22, CYP4A11, EPHX2, EPHX1, ALOX5, GPX7, PRDX6, GPX8, GPX4, GPX2, GPX6, GPX3, GPX5, GPX1, ALOX12, CYP4F22, CYP4F2, CYP4F3, DHRS4, CBR1, CBR3, ALOX15, ALOX15B, PTGS2, PTGS1, MGST1, GSTO2, GSTP1, MGST2, GSTZ1, GSTT2B, GSTM1, GSTM5, GSTM3, MGST3, PTGES, GSTO1, HPGDS, GSTM4, GSTA4, GSTA3, GSTA5, GSTK1, GSTM2, GSTA1, GSTA2, ACAA1, HSD17B10, HADHA, ACOX3, ACOT7, ACOT8, ACOT2, ECHS1, SLC27A1, HSD17B4, BAAT, HADHB, HADH, SLC27A2, SLC27A3, AASDH, ACOX1, ACSF2, SLC27A4, ACAA2, ACSF3, ACOT4, ACOT1, AMACR, PTGR1, HSD17B12, TECRL, FAAH, PPT1, ACOT6, PPT2, EGFL8, PTGR3

Subsystem: Arachidonic acid metabolism